One subsystem of I48 (AGStecher/OMM12-Resource), a genome-scale metabolic model of Bacteroides caecimuris: 27 reactions and 11 genes.

1. (S)-malate:NAD+ oxidoreductase, EC 1.1.1.37
   NAD + L-Malate ⇌ H+ + NADH + Oxaloacetate  (cytosol)
   Genes: QQR18747_1
   KEGG R00342; MetaNetX MNXR101439

2. (S)-malate hydro-lyase (fumarate-forming), EC 4.2.1.2
   L-Malate ⇌ H2O + Fumarate  (cytosol)
   Genes: QQR16498_1
   KEGG R01082; MetaNetX MNXR99705

3. fumarate reductase, EC 1.3.5.1
   Fumarate + Menaquinol 8 → Succinate + Menaquinone 8  (cytosol)
   Genes: (QQR15814_1 or QQR15897_1) and QQR15896_1

4. Succinate:CoA ligase (ADP-forming), EC 6.2.1.5
   ATP + CoA + Succinate ⇌ ADP + Phosphate + Succinyl-CoA  (cytosol)
   KEGG R00405; MetaNetX MNXR104635

5. 2-oxoglutarate synthase, EC 1.2.7.3, 1.2.7.9
   CO2 + H+ + Succinyl-CoA + 2 Reducedferredoxin ⇌ 2-Oxoglutarate + CoA + 2 Oxidizedferredoxin  (cytosol)
   Genes: QQR15974_1 and QQR15975_1

6. pyruvate ferredoxin oxidoreductase, EC 1.2.7.1
   CO2 + H+ + Acetyl-CoA + 2 Reducedferredoxin ⇌ Pyruvate + CoA + 2 Oxidizedferredoxin  (cytosol)

7. 2-oxobutanoate:ferredoxin 2-oxidoreductase (CoA-propionylating), EC 1.2.7.7
   CoA + 2-Oxobutyrate + 2 Oxidizedferredoxin → CO2 + H+ + Propionyl-CoA + 2 Reducedferredoxin  (cytosol)
   Genes: QQR17875_1 and QQR17878_1

8. fumarate reductase complex (i.e. FRD, involved in anaerobic respiration, repressed in aerobic respiration), EC 1.3.5.1
   Succinate + Ubiquinone-8 → Fumarate + Ubiquinol-8  (cytosol)
   Genes: QQR15814_1 or QQR15897_1

9. fumarate reductase, EC 1.3.5.1
   Fumarate + 2-Demethylmenaquinol 8 → Succinate + 2-Demethylmenaquinone 8  (cytosol)
   Genes: (QQR15814_1 or QQR15897_1) and QQR15896_1

10. Succinic dehydrogenase, EC 1.3.5.1
   Succinate + Ubiquinone-6 → Fumarate + Ubiquinol-6  (cytosol)
   Genes: QQR15814_1 or QQR15897_1

11. succinate dehydrogenase (menaquinol 7:0 proton), EC 1.3.5.1
   Fumarate [cytosol] + mql7 [extracellular space] ⇌ Succinate [cytosol] + Menaquinone 7 [extracellular space]
   Genes: (QQR15814_1 or QQR15897_1) and QQR15896_1

12. succinate dehydrogenase (methylmenaquinol 7: 0proton), EC 1.3.5.1
   Fumarate [cytosol] + methymenaquinol 7 [extracellular space] → Succinate [cytosol] + methylmenaquinone 7 [extracellular space]
   Genes: (QQR15814_1 or QQR15897_1) and QQR15896_1

13. citrate hydroxymutase, EC 4.2.1.3, 4.2.1.4
   Citrate ⇌ Isocitrate  (cytosol)
   Genes: QQR16641_1
   KEGG R01324; MetaNetX MNXR95384

14. Isocitrate:NADP+ oxidoreductase (decarboxylating), EC 1.1.1.42
   NADP + Isocitrate → CO2 + 2-Oxoglutarate + NADPH  (cytosol)
   Genes: QQR16642_1
   KEGG R00267; MetaNetX MNXR100781

15. Isocitrate:NADP+ oxidoreductase (decarboxylating), EC 1.1.1.42
   NADP + Isocitrate ⇌ H+ + NADPH + Oxalosuccinate  (cytosol)
   Genes: QQR16642_1
   KEGG R01899; MetaNetX MNXR105340

16. oxalosuccinate carboxy-lyase (2-oxoglutarate-forming), EC 1.1.1.42
   H+ + Oxalosuccinate → CO2 + 2-Oxoglutarate  (cytosol)
   Genes: QQR16642_1
   KEGG R00268; MetaNetX MNXR105305

17. Isocitrate:NADP+ oxidoreductase, EC 1.1.1.42
   NADP + D-threo-Isocitric acid ⇌ H+ + NADPH + Oxalosuccinate  (cytosol)
   Genes: QQR16642_1

18. Isocitrate:NADP+ oxidoreductase, EC 1.1.1.42
   NADP + D-erythro-Isocitric acid ⇌ H+ + NADPH + Oxalosuccinate  (cytosol)
   Genes: QQR16642_1

19. isocitrate hydro-lyase (cis-aconitate-forming), EC 4.2.1.3, 4.2.1.4
   Isocitrate ⇌ H2O + cis-Aconitate  (cytosol)
   Genes: QQR16641_1
   KEGG R01900; MetaNetX MNXR95387

20. citrate hydro-lyase (cis-aconitate-forming), EC 4.2.1.3, 4.2.1.4
   Citrate ⇌ H2O + cis-Aconitate  (cytosol)
   Genes: QQR16641_1
   KEGG R01325; MetaNetX MNXR95386

21. isocitrate hydro-lyase (cis-aconitate-forming), EC 4.2.1.3, 4.2.1.4
   D-threo-Isocitric acid ⇌ H2O + cis-Aconitate  (cytosol)
   Genes: QQR16641_1

22. isocitrate hydro-lyase (cis-aconitate-forming), EC 4.2.1.3, 4.2.1.4
   D-erythro-Isocitric acid ⇌ H2O + cis-Aconitate  (cytosol)
   Genes: QQR16641_1

23. Itaconate:CoA ligase (ADP-forming), EC 6.2.1.5
   H+ + ATP + CoA + Itaconate ⇌ ADP + Phosphate + Itaconyl-CoA  (cytosol)
   KEGG R02404; MetaNetX MNXR100884

24. citrate hydroxymutase, EC 4.2.1.3, 4.2.1.4
   Citrate ⇌ D-threo-Isocitric acid  (cytosol)
   Genes: QQR16641_1

25. Isocitrate:NADP+ oxidoreductase (decarboxylating), EC 1.1.1.42
   NADP + D-threo-Isocitric acid → CO2 + 2-Oxoglutarate + NADPH  (cytosol)
   Genes: QQR16642_1

26. citrate hydroxymutase, EC 4.2.1.3, 4.2.1.4
   Citrate ⇌ D-erythro-Isocitric acid  (cytosol)
   Genes: QQR16641_1

27. Isocitrate:NADP+ oxidoreductase (decarboxylating), EC 1.1.1.42
   NADP + D-erythro-Isocitric acid → CO2 + 2-Oxoglutarate + NADPH  (cytosol)
   Genes: QQR16642_1

Genes: QQR16642_1, QQR18747_1, QQR16498_1, QQR16641_1, QQR17875_1, QQR17878_1, QQR15814_1, QQR15897_1, QQR15896_1, QQR15974_1, QQR15975_1

Subsystem: reductive TCA cycle I